KBase model GCF_000009545.1: Histidine metabolism
Organism: Streptococcus uberis 0140J
9 reactions and 1 gene.
The model file names no subsystems; reactions are grouped by the subsystem or pathway that their identifiers have in BiGG, VMH, KEGG or MetaCyc, so a group may be only a fragment of its pathway.

1. 5-Amino-2-oxopentanoate:2-oxoglutarate aminotransferase, EC 2.6.1.9
   2-Oxoglutarate + L-histidinol-phosphate <=> L-Glutamate + imidazole acetol-phosphate  (cytosol)
   Genes: SUB_RS03270

2. 1-(5-phospho-D-ribosyl)-ATP:diphosphate phospho-alpha-D-ribosyl-transferase, EC 2.4.2.17
   ATP + PRPP => PPi + H+ + Phosphoribosyl-ATP  (cytosol)

3. Phosphoribosyl-ATP pyrophosphohydrolase, EC 3.6.1.31
   H2O + Phosphoribosyl-ATP => PPi + 2 H+ + Phosphoribosyl-AMP  (cytosol)

4. 1-(5-phospho-D-ribosyl)-AMP 1,6-hydrolase, EC 3.5.4.19
   H2O + Phosphoribosyl-AMP => phosphoribosylformiminoaicar-phosphate  (cytosol)

5. N-(5'-Phospho-D-ribosylformimino)-5-amino-1- (5''-phospho-D-ribosyl)-4-imidazolecarboxamide ketol-isomerase, EC 5.3.1.16
   H+ + phosphoribosylformiminoaicar-phosphate => phosphoribulosylformimino-AICAR-phosphate  (cytosol)

6. Imidazole-glycerol-3-phosphate synthase, EC 2.4.2.-, 4.1.3.-, 4.3.2.10
   L-Glutamine + phosphoribulosylformimino-AICAR-phosphate => L-Glutamate + 2 H+ + D-erythro-imidazol-glycerol-phosphate + AICAR  (cytosol)

7. D-erythro-1-(Imidazol-4-yl)glycerol 3-phosphate hydro-lyase, EC 4.2.1.19
   D-erythro-imidazol-glycerol-phosphate => H2O + imidazole acetol-phosphate  (cytosol)

8. L-Histidinol-phosphate phosphohydrolase, EC 3.1.3.15
   H2O + L-histidinol-phosphate => Phosphate + L-Histidinol  (cytosol)

9. L-Histidinol:NAD+ oxidoreductase, EC 1.1.1.23
   H2O + 2 NAD + L-Histidinol => 2 NADH + 3 H+ + L-Histidine  (cytosol)